# Metabolic pathways - Cyphomyrmex costatus (part 3 of 7)
KEGG pathway ccoa01100
Organism: Cyphomyrmex costatus (Eukaryotes > Animals > Insects > Hymenoptera)
Genes are placed on KEGG's reference pathway by orthology. The organism may not use every step.
Only part of this genome's gene assignments is listed here.

GDP-L-Fuc biosynthesis, GDP-Man => GDP-L-Fuc (module M01016, complete in this genome)
1) GDP-mannose <=> GDP-4-dehydro-6-deoxy-D-mannose. GDP-mannose <=> GDP-4-dehydro-6-deoxy-D-mannose + H2O (R00888, EC 4.2.1.47). Catalysed by GDPmannose 4,6-dehydratase: Gmd (108771714).
2) GDP-4-dehydro-6-deoxy-D-mannose <=> GDP-L-fucose. GDP-L-fucose + NADP+ <=> GDP-4-dehydro-6-deoxy-D-mannose + NADPH + H+ (R05692, EC 1.1.1.271). Catalysed by GDP-L-fucose synthase: Gmer (108781798).

GDP-Man biosynthesis, Fru-6P => GDP-Man (module M01000, complete in this genome)
1) D-Fructose 6-phosphate <=> D-Mannose 6-phosphate. D-Mannose 6-phosphate <=> D-Fructose 6-phosphate (R00772, EC 5.3.1.8). Catalysed by mannose-6-phosphate isomerase: 108775375.
2) D-Mannose 6-phosphate <=> D-Mannose 1-phosphate (R01818, EC 5.4.2.8). Catalysed by phosphomannomutase: Pmm2 (108781022).
3) D-Mannose 1-phosphate <=> GDP-mannose. Reaction R00885.

N-glycan precursor biosynthesis (module M00055, partly present)
1) Dolichyl phosphate <=> N-Acetyl-D-glucosaminyldiphosphodolichol. Reaction R05969.
2) N-Acetyl-D-glucosaminyldiphosphodolichol <=> N,N'-Chitobiosyldiphosphodolichol. UDP-N-acetyl-D-glucosamine + N-Acetyl-D-glucosaminyldiphosphodolichol <=> UDP + N,N'-Chitobiosyldiphosphodolichol (R05970, EC 2.4.1.141). Catalysed by beta-1,4-N-acetylglucosaminyltransferase: Alg13 (108774414); beta-1,4-N-acetylglucosaminyltransferase: Alg14 (108778934).
3) N,N'-Chitobiosyldiphosphodolichol <=> (GlcNAc)2 (Man)1 (PP-Dol)1. GDP-D-mannose + N,N'-Chitobiosyldiphosphodolichol <=> GDP + G00003 (R05972, EC 2.4.1.142). Catalysed by beta-1,4-mannosyltransferase: 108780950.
4) (GlcNAc)2 (Man)1 (PP-Dol)1 <=> (GlcNAc)2 (Man)2 (PP-Dol)1. GDP-D-mannose + G00003 <=> GDP + G00004 (R05973, EC 2.4.1.132). Catalysed by alpha-1,3/alpha-1,6-mannosyltransferase: Alg2 (108779707).
5) (GlcNAc)2 (Man)2 (PP-Dol)1 <=> (GlcNAc)2 (Man)3 (PP-Dol)1. GDP-D-mannose + G00004 <=> GDP + G00005 (R06238, EC 2.4.1.257). Catalysed by alpha-1,3/alpha-1,6-mannosyltransferase: Alg2.
6) (GlcNAc)2 (Man)3 (PP-Dol)1 <=> (GlcNAc)2 (Man)4 (PP-Dol)1. G00005 + GDP-D-mannose <=> G10526 + GDP (R06127, EC 2.4.1.131). Catalysed by alpha-1,2-mannosyltransferase: Alg11 (108778888).
7) (GlcNAc)2 (Man)4 (PP-Dol)1 <=> (GlcNAc)2 (Man)5 (PP-Dol)1. G10526 + GDP-D-mannose <=> G00006 + GDP (R06128, EC 2.4.1.131). Catalysed by alpha-1,2-mannosyltransferase: Alg11.
8) (GlcNAc)2 (Man)5 (PP-Dol)1 <=> (GlcNAc)2 (Man)6 (PP-Dol)1. Dolichyl phosphate D-mannose + G00006 <=> Dolichyl phosphate + G10595 (R06258, EC 2.4.1.258). Catalysed by alpha-1,3-mannosyltransferase: Alg3 (108774398).
9) (GlcNAc)2 (Man)6 (PP-Dol)1 <=> (GlcNAc)2 (Man)7 (PP-Dol)1. Dolichyl phosphate D-mannose + G10595 <=> Dolichyl phosphate + G10596 (R06259, EC 2.4.1.259). Catalysed by alpha-1,2-mannosyltransferase: Alg9 (108776194).
10) (GlcNAc)2 (Man)7 (PP-Dol)1 <=> (GlcNAc)2 (Man)8 (PP-Dol)1. Dolichyl phosphate D-mannose + G10596 <=> Dolichyl phosphate + G10597 (R06260, EC 2.4.1.260). Catalysed by alpha-1,6-mannosyltransferase: Alg12 (108776810).
11) (GlcNAc)2 (Man)8 (PP-Dol)1 <=> (GlcNAc)2 (Man)9 (PP-Dol)1. Dolichyl phosphate D-mannose + G10597 <=> Dolichyl phosphate + G00007 (R06261, EC 2.4.1.261). Catalysed by alpha-1,2-mannosyltransferase: Alg9.
12) From the substrate of step 1: Dolichyl phosphate <=> Dolichyl beta-D-glucosyl phosphate. UDP-glucose + Dolichyl phosphate <=> UDP + Dolichyl beta-D-glucosyl phosphate (R01005, EC 2.4.1.117). Catalysed by dolichyl-phosphate beta-glucosyltransferase: wol (108783379).
13) Dolichyl beta-D-glucosyl phosphate + (GlcNAc)2 (Man)9 (PP-Dol)1 <=> (Glc)1 (GlcNAc)2 (Man)9 (PP-Dol)1. Reaction R06262.
14) (Glc)1 (GlcNAc)2 (Man)9 (PP-Dol)1 <=> (Glc)2 (GlcNAc)2 (Man)9 (PP-Dol)1. Dolichyl D-glucosyl phosphate + G10598 <=> Dolichyl phosphate + G10599 (R06263, EC 2.4.1.265). Catalysed by alpha-1,3-glucosyltransferase: 108783124.
15) (Glc)2 (GlcNAc)2 (Man)9 (PP-Dol)1 <=> (Glc)3 (GlcNAc)2 (Man)9 (PP-Dol)1. Dolichyl D-glucosyl phosphate + G10599 <=> Dolichyl phosphate + G00008 (R06264, EC 2.4.1.256). Catalysed by alpha-1,2-glucosyltransferase: Alg10 (108773026).

Lysine degradation, lysine => saccharopine => acetoacetyl-CoA (module M00032, partly present)
1) L-Lysine <=> N6-(L-1,3-Dicarboxypropyl)-L-lysine. N6-(L-1,3-Dicarboxypropyl)-L-lysine + NADP+ + H2O <=> L-Lysine + 2-Oxoglutarate + NADPH + H+ (R00716, EC 1.5.1.8). Catalysed by alpha-aminoadipic semialdehyde synthase: LKRSDH (108775412).
2) N6-(L-1,3-Dicarboxypropyl)-L-lysine <=> L-2-Aminoadipate 6-semialdehyde. N6-(L-1,3-Dicarboxypropyl)-L-lysine + NAD+ + H2O <=> L-Glutamate + L-2-Aminoadipate 6-semialdehyde + NADH + H+ (R02313, EC 1.5.1.9). Catalysed by alpha-aminoadipic semialdehyde synthase: LKRSDH.
3) L-2-Aminoadipate 6-semialdehyde <=> L-2-Aminoadipate. L-2-Aminoadipate 6-semialdehyde + NAD+ + H2O <=> L-2-Aminoadipate + NADH + H+ (R03102, EC 1.2.1.31). Catalysed by aldehyde dehydrogenase family 7 member A1: Aldh7A1 (108776534). Alternatively: L-2-Aminoadipate 6-semialdehyde + NADP+ + H2O <=> L-2-Aminoadipate + NADPH + H+ (R03103, EC 1.2.1.31). Catalysed by aldehyde dehydrogenase family 7 member A1: Aldh7A1.
4) L-2-Aminoadipate <=> 2-Oxoadipate. L-2-Aminoadipate + 2-Oxoglutarate <=> 2-Oxoadipate + L-Glutamate (R01939, EC 2.6.1.39). Catalysed by kynurenine/2-aminoadipate aminotransferase: 108771704.
5) 2-Oxoadipate + Enzyme N6-(lipoyl)lysine => [Dihydrolipoyllysine-residue succinyltransferase] S-glutaryldihydrolipoyllysine. 2-Oxoadipate + Enzyme N6-(lipoyl)lysine <=> [Dihydrolipoyllysine-residue succinyltransferase] S-glutaryldihydrolipoyllysine + CO2 (R01940, EC 1.2.4.-). Catalysed by 2-oxoadipate dehydrogenase E1 component: 108782193. Alternatively: 2-Oxoadipate + Thiamin diphosphate <=> 4-Carboxy-1-hydroxybutyryl-ThPP + CO2 (R13166, EC 1.2.4.-). Catalysed by 2-oxoadipate dehydrogenase E1 component: 108782193. Then: 4-Carboxy-1-hydroxybutyryl-ThPP + Enzyme N6-(lipoyl)lysine <=> [Dihydrolipoyllysine-residue succinyltransferase] S-glutaryldihydrolipoyllysine + Thiamin diphosphate (R13167, EC 1.2.4.-). Catalysed by 2-oxoadipate dehydrogenase E1 component: 108782193.
6) [Dihydrolipoyllysine-residue succinyltransferase] S-glutaryldihydrolipoyllysine => Glutaryl-CoA. Glutaryl-CoA + Enzyme N6-(dihydrolipoyl)lysine <=> CoA + [Dihydrolipoyllysine-residue succinyltransferase] S-glutaryldihydrolipoyllysine (R02571, EC 2.3.1.61). Catalysed by 2-oxoglutarate dehydrogenase E2 component (dihydrolipoamide succinyltransferase): 108773417.
  Alternative to steps 5-6: 2-Oxoadipate <=> Glutaryl-CoA. 2-Oxoadipate + CoA + NAD+ <=> Glutaryl-CoA + CO2 + NADH + H+ (R01933, EC 1.2.1.-). Catalysed by dihydrolipoyl dehydrogenase: 108773589; 2-oxoglutarate dehydrogenase E2 component (dihydrolipoamide succinyltransferase): 108773417; 2-oxoadipate dehydrogenase E1 component: 108782193.
7) New starting compound: Enzyme N6-(dihydrolipoyl)lysine <=> Enzyme N6-(lipoyl)lysine. Reaction R07618 (108773589), as in step 4 of module M00036.
8) From the product of step 6: Glutaryl-CoA <=> Crotonoyl-CoA. Glutaryl-CoA + Electron-transferring flavoprotein <=> Crotonoyl-CoA + Reduced electron-transferring flavoprotein + CO2 (R02488, EC 1.3.8.6). Catalysed by glutaryl-CoA dehydrogenase: 108771937.
9) Crotonoyl-CoA <=> (S)-3-Hydroxybutanoyl-CoA. Reaction R03026 (Echs1, Mtpalpha), as in step 26 of module M00087.
10) (S)-3-Hydroxybutanoyl-CoA <=> Acetoacetyl-CoA. Reaction R01975.

Methionine salvage pathway (module M00034, partly present)
1) L-Methionine <=> S-Adenosyl-L-methionine. Orthophosphate + Diphosphate + S-Adenosyl-L-methionine <=> ATP + L-Methionine + H2O (R00177, EC 2.5.1.6). Catalysed by S-adenosylmethionine synthetase: Sam-S (108776279).
2) S-Adenosyl-L-methionine <=> S-Adenosylmethioninamine. S-Adenosyl-L-methionine + H+ <=> S-Adenosylmethioninamine + CO2 (R00178, EC 4.1.1.50). Catalysed by S-adenosylmethionine decarboxylase: SamDC (108771938).
3) S-Adenosylmethioninamine <=> 5'-Methylthioadenosine. S-Adenosylmethioninamine + Putrescine <=> 5'-Methylthioadenosine + Spermidine (R01920, EC 2.5.1.16). Catalysed by spermidine synthase: SpdS (108774553).
4) 5'-Methylthioadenosine <=> 5-Methylthio-D-ribose. Reaction R01401.
5) 5-Methylthio-D-ribose <=> S-Methyl-5-thio-D-ribose 1-phosphate. Reaction R04143.
  Alternative to steps 4-5: 5'-Methylthioadenosine <=> S-Methyl-5-thio-D-ribose 1-phosphate. 5'-Methylthioadenosine + Orthophosphate <=> Adenine + S-Methyl-5-thio-D-ribose 1-phosphate (R01402, EC 2.4.2.28). Catalysed by 5'-methylthioadenosine phosphorylase: 108782133.
6) S-Methyl-5-thio-D-ribose 1-phosphate <=> S-Methyl-5-thio-D-ribulose 1-phosphate (R04420, EC 5.3.1.23). Catalysed by methylthioribose-1-phosphate isomerase: 108773259.
7) S-Methyl-5-thio-D-ribulose 1-phosphate <=> 2,3-Diketo-5-methylthiopentyl-1-phosphate. S-Methyl-5-thio-D-ribulose 1-phosphate <=> 2,3-Diketo-5-methylthiopentyl-1-phosphate + H2O (R07392, EC 4.2.1.109). Catalysed by methylthioribulose-1-phosphate dehydratase: 108783496.
8) 2,3-Diketo-5-methylthiopentyl-1-phosphate <=> 2-Hydroxy-3-keto-5-methylthiopentenyl-1-phosphate. Reaction R07393.
9) 2-Hydroxy-3-keto-5-methylthiopentenyl-1-phosphate <=> 1,2-Dihydroxy-5-(methylthio)pent-1-en-3-one. Reaction R07394.
10) 1,2-Dihydroxy-5-(methylthio)pent-1-en-3-one <=> 4-Methylthio-2-oxobutanoic acid. 1,2-Dihydroxy-5-(methylthio)pent-1-en-3-one + Oxygen <=> 4-Methylthio-2-oxobutanoic acid + Formate (R07364, EC 1.13.11.54). Catalysed by 1,2-dihydroxy-3-keto-5-methylthiopentene dioxygenase: Adi1 (108776066).
11) 4-Methylthio-2-oxobutanoic acid <=> L-Methionine. 4-Methylthio-2-oxobutanoic acid + L-Glutamate <=> L-Methionine + 2-Oxoglutarate (R07396, EC 2.6.1.5). Catalysed by tyrosine aminotransferase: Tat (108775641).

GPI-anchor biosynthesis, core oligosaccharide (module M00065, partly present)
1) 1-Phosphatidyl-D-myo-inositol <=> (GlcNAc)1 (Ino-P)1. UDP-N-acetyl-D-glucosamine + 1-Phosphatidyl-D-myo-inositol <=> UDP + G00143 (R05916, EC 2.4.1.198). Catalysed by phosphatidylinositol N-acetylglucosaminyltransferase subunit A: PIG-A (108779396); phosphatidylinositol N-acetylglucosaminyltransferase subunit C: PIG-C (108775098); phosphatidylinositol N-acetylglucosaminyltransferase subunit Q: PIG-Q (108777516); phosphatidylinositol N-acetylglucosaminyltransferase subunit P: PIG-P (108781564).
2) (GlcNAc)1 (Ino-P)1 <=> (GlcN)1 (Ino-P)1. G00143 + H2O <=> G00144 + Acetate (R05917, EC 3.5.1.89). Catalysed by N-acetylglucosaminylphosphatidylinositol deacetylase: PIG-L (108782637).
3) (GlcN)1 (Ino-P)1 <=> (GlcN)1 (Ino(acyl)-P)1. Reaction R05918.
4) (GlcN)1 (Ino(acyl)-P)1 <=> (GlcN)1 (Ino(acyl)-P)1 (Man)1. Dolichyl phosphate D-mannose + G00145 <=> Dolichyl phosphate + G00146 (R05919, EC 2.4.1.-). Catalysed by GPI mannosyltransferase 1 subunit M: 108783377; GPI mannosyltransferase 1 subunit X: 108780134.
5) (GlcN)1 (Ino(acyl)-P)1 (Man)1 <=> (GlcN)1 (Ino(acyl)-P)1 (Man)2. G00146 + Dolichyl phosphate D-mannose <=> G13128 + Dolichyl phosphate (R12350, EC 2.4.1.-). Catalysed by GPI mannosyltransferase 2: PIG-V (108777473).
6) (GlcN)1 (Ino(acyl)-P)1 (Man)2 <=> (GlcN)1 (Ino(acyl)-P)1 (Man)2 (EtN)1 (P)1. G13128 + Phosphatidylethanolamine <=> G00148 + 1,2-Diacyl-sn-glycerol (R12351, EC 2.7.-.-). Catalysed by GPI ethanolamine phosphate transferase 1: 108773250.
7) (GlcN)1 (Ino(acyl)-P)1 (Man)2 (EtN)1 (P)1 <=> (GlcN)1 (Ino(acyl)-P)1 (Man)3 (EtN)1 (P)1. Dolichyl phosphate D-mannose + G00148 <=> Dolichyl phosphate + G00149 (R05922, EC 2.4.1.-). Catalysed by GPI mannosyltransferase 3: PIG-B (108780355).
8) (GlcN)1 (Ino(acyl)-P)1 (Man)3 (EtN)1 (P)1 <=> (GlcN)1 (Ino(acyl)-P)1 (Man)3 (EtN)2 (P)2. Phosphatidylethanolamine + G00149 <=> 1,2-Diacyl-sn-glycerol + G13044 (R08107, EC 2.7.-.-). Catalysed by GPI ethanolamine phosphate transferase 2/3 subunit F: PIG-F (108774480).
9) (GlcN)1 (Ino(acyl)-P)1 (Man)3 (EtN)2 (P)2 <=> (GlcN)1 (Ino(acyl)-P)1 (Man)3 (EtN)3 (P)3. Phosphatidylethanolamine + G13044 <=> 1,2-Diacyl-sn-glycerol + G13152 (R12702, EC 2.7.-.-). Catalysed by GPI ethanolamine phosphate transferase 2/3 subunit F: PIG-F; ethanolamine phosphate transferase 2 subunit G: PIG-G (108771952).

Heparan sulfate degradation (module M00078, partly present)
1) Heparan sulfate <=> (GlcA)2 (GlcN)1 (GlcNAc)1 (LIdoA)1 (S)4. Heparan sulfate + H2O <=> Heparan sulfate + G13034 (R07811, EC 3.2.1.166). Catalysed by heparanase: 108772315.
2) (GlcA)2 (GlcN)1 (GlcNAc)1 (LIdoA)1 (S)4 <=> (GlcA)2 (GlcN)1 (GlcNAc)1 (LIdoA)1 (S)3. G13034 + H2O <=> G13035 + Sulfate (R07812, EC 3.1.6.13). Catalysed by iduronate 2-sulfatase: Ids (108782369).
3) (GlcA)2 (GlcN)1 (GlcNAc)1 (LIdoA)1 (S)3 <=> (GlcA)2 (GlcN)1 (GlcNAc)1 (S)3. Reaction R07813.
4) (GlcA)2 (GlcN)1 (GlcNAc)1 (S)3 <=> (GlcA)2 (GlcN)1 (GlcNAc)1 (S)2. G13036 + H2O <=> G13037 + Sulfate (R07814, EC 3.10.1.1). Catalysed by N-sulfoglucosamine sulfohydrolase: Sgsh (108780837).
5) (GlcA)2 (GlcN)1 (GlcNAc)1 (S)2 <=> (GlcA)2 (GlcNAc)2 (S)2. Acetyl-CoA + G13037 <=> CoA + G13038 (R07815, EC 2.3.1.78). Catalysed by heparan-alpha-glucosaminide N-acetyltransferase: 108772562, 108772595.
6) (GlcA)2 (GlcNAc)2 (S)2 <=> (GlcA)2 (GlcNAc)1 (S)2. G13038 + H2O <=> G13039 + N-Acetyl-D-glucosamine (R07816, EC 3.2.1.50). Catalysed by alpha-N-acetylglucosaminidase: Naglu (108773715).
7) (GlcA)2 (GlcNAc)1 (S)2 <=> (GlcA)2 (GlcNAc)1 (S)1. Reaction R07817.
8) (GlcA)2 (GlcNAc)1 (S)1 <=> (GlcA)1 (GlcNAc)1 (S)1. G13040 + H2O <=> G09660 + D-Glucuronate (R07818, EC 3.2.1.31). Catalysed by beta-glucuronidase: 108775850.
9) (GlcA)1 (GlcNAc)1 (S)1 <=> (GlcA)1 (GlcNAc)1. G09660 + H2O <=> G02632 + Sulfate (R07819, EC 3.1.6.14). Catalysed by N-acetylglucosamine-6-sulfatase: 108781876.

De novo pyrimidine biosynthesis, glutamine (+ PRPP) => UMP (module M00051, partly present)
1) L-Glutamine <=> Carbamoyl phosphate. 2 ATP + L-Glutamine + HCO3- + H2O <=> 2 ADP + Orthophosphate + L-Glutamate + Carbamoyl phosphate (R00575, EC 6.3.5.5). Catalysed by carbamoyl-phosphate synthase / aspartate carbamoyltransferase / dihydroorotase: rudimentary (108781210).
2) Carbamoyl phosphate <=> N-Carbamoyl-L-aspartate. Carbamoyl phosphate + L-Aspartate <=> Orthophosphate + N-Carbamoyl-L-aspartate (R01397, EC 2.1.3.2). Catalysed by carbamoyl-phosphate synthase / aspartate carbamoyltransferase / dihydroorotase: rudimentary.
3) N-Carbamoyl-L-aspartate <=> (S)-Dihydroorotate. (S)-Dihydroorotate + H2O <=> N-Carbamoyl-L-aspartate (R01993, EC 3.5.2.3). Catalysed by carbamoyl-phosphate synthase / aspartate carbamoyltransferase / dihydroorotase: rudimentary.
4) (S)-Dihydroorotate <=> Orotate. (S)-Dihydroorotate + Quinone <=> Orotate + Hydroquinone (R01868, EC 1.3.5.2). Catalysed by dihydroorotate dehydrogenase: Dhod (108780811).
5) Orotate + 5-Phospho-alpha-D-ribose 1-diphosphate <=> Orotidine 5'-phosphate. Orotidine 5'-phosphate + Diphosphate <=> Orotate + 5-Phospho-alpha-D-ribose 1-diphosphate (R01870, EC 2.4.2.10). Catalysed by uridine monophosphate synthetase: r-l (108782824).
6) Orotidine 5'-phosphate <=> UMP. Orotidine 5'-phosphate <=> UMP + CO2 (R00965, EC 4.1.1.23). Catalysed by uridine monophosphate synthetase: r-l.

beta-Oxidation, peroxisome, VLCFA (module M00861, partly present)
1) (6Z,9Z,12Z,15Z,18Z,21Z)-Tetracosahexaenoyl-CoA => (2E,6Z,9Z,12Z,15Z,18Z,21Z)-Tetracosaheptaenoyl-CoA. Reaction R07934.
2) (2E,6Z,9Z,12Z,15Z,18Z,21Z)-Tetracosaheptaenoyl-CoA => (3R,6Z,9Z,12Z,15Z,18Z,21Z)-3-Hydroxytetracosahexaenoyl-CoA. (3R,6Z,9Z,12Z,15Z,18Z,21Z)-3-Hydroxytetracosahexaenoyl-CoA <=> (2E,6Z,9Z,12Z,15Z,18Z,21Z)-Tetracosaheptaenoyl-CoA + H2O (R07935, EC 4.2.1.119). Catalysed by (3R)-3-hydroxyacyl-CoA dehydrogenase / 3a,7a,12a-trihydroxy-5b-cholest-24-enoyl-CoA hydratase / enoyl-CoA hydratase 2: Mfe2 (108772986).
3) (3R,6Z,9Z,12Z,15Z,18Z,21Z)-3-Hydroxytetracosahexaenoyl-CoA => (6Z,9Z,12Z,15Z,18Z,21Z)-3-Oxotetracosahexaenoyl-CoA. (3R,6Z,9Z,12Z,15Z,18Z,21Z)-3-Hydroxytetracosahexaenoyl-CoA + NAD+ <=> (6Z,9Z,12Z,15Z,18Z,21Z)-3-Oxotetracosahexaenoyl-CoA + NADH + H+ (R07936, EC 1.1.1.-). Catalysed by (3R)-3-hydroxyacyl-CoA dehydrogenase / 3a,7a,12a-trihydroxy-5b-cholest-24-enoyl-CoA hydratase / enoyl-CoA hydratase 2: Mfe2.
4) (6Z,9Z,12Z,15Z,18Z,21Z)-3-Oxotetracosahexaenoyl-CoA => (4Z,7Z,10Z,13Z,16Z,19Z)-Docosahexaenoyl-CoA. (4Z,7Z,10Z,13Z,16Z,19Z)-Docosahexaenoyl-CoA + Acetyl-CoA <=> CoA + (6Z,9Z,12Z,15Z,18Z,21Z)-3-Oxotetracosahexaenoyl-CoA (R07937, EC 2.3.1.176). Catalysed by sterol carrier protein 2: ScpX (108780797).
5) New starting compound: (6Z,9Z,12Z,15Z,18Z)-Tetracosapentaenoyl-CoA => (2E,6Z,9Z,12Z,15Z,18Z)-Tetracosahexaenoyl-CoA. Reaction R07950.
6) (2E,6Z,9Z,12Z,15Z,18Z)-Tetracosahexaenoyl-CoA => (3R,6Z,9Z,12Z,15Z,18Z)-3-Hydroxytetracosapentaenoyl-CoA. (3R,6Z,9Z,12Z,15Z,18Z)-3-Hydroxytetracosapentaenoyl-CoA <=> (2E,6Z,9Z,12Z,15Z,18Z)-Tetracosahexaenoyl-CoA + H2O (R07951, EC 4.2.1.119). Catalysed by (3R)-3-hydroxyacyl-CoA dehydrogenase / 3a,7a,12a-trihydroxy-5b-cholest-24-enoyl-CoA hydratase / enoyl-CoA hydratase 2: Mfe2.
7) (3R,6Z,9Z,12Z,15Z,18Z)-3-Hydroxytetracosapentaenoyl-CoA => (6Z,9Z,12Z,15Z,18Z)-3-Oxotetracosapentaenoyl-CoA. (3R,6Z,9Z,12Z,15Z,18Z)-3-Hydroxytetracosapentaenoyl-CoA + NAD+ <=> (6Z,9Z,12Z,15Z,18Z)-3-Oxotetracosapentaenoyl-CoA + NADH + H+ (R07952, EC 1.1.1.-). Catalysed by (3R)-3-hydroxyacyl-CoA dehydrogenase / 3a,7a,12a-trihydroxy-5b-cholest-24-enoyl-CoA hydratase / enoyl-CoA hydratase 2: Mfe2.
8) (6Z,9Z,12Z,15Z,18Z)-3-Oxotetracosapentaenoyl-CoA => (4Z,7Z,10Z,13Z,16Z)-Docosapentaenoyl-CoA. (4Z,7Z,10Z,13Z,16Z)-Docosapentaenoyl-CoA + Acetyl-CoA <=> CoA + (6Z,9Z,12Z,15Z,18Z)-3-Oxotetracosapentaenoyl-CoA (R07953, EC 2.3.1.176). Catalysed by sterol carrier protein 2: ScpX.

beta-Oxidation, peroxisome, tri/dihydroxycholestanoyl-CoA => choloyl/chenodeoxycholoyl-CoA (module M00862, partly present)
1) (25S)-3alpha,7alpha,12alpha-Trihydroxy-5beta-cholestan-26-oyl-CoA <=> (24E)-3alpha,7alpha,12alpha-Trihydroxy-5beta-cholest-24-enoyl-CoA. Reaction R08735.
2) (24E)-3alpha,7alpha,12alpha-Trihydroxy-5beta-cholest-24-enoyl-CoA <=> (24R,25R)-3alpha,7alpha,12alpha,24-Tetrahydroxy-5beta-cholestanoyl-CoA. (24R,25R)-3alpha,7alpha,12alpha,24-Tetrahydroxy-5beta-cholestanoyl-CoA <=> (24E)-3alpha,7alpha,12alpha-Trihydroxy-5beta-cholest-24-enoyl-CoA + H2O (R04813, EC 4.2.1.107). Catalysed by (3R)-3-hydroxyacyl-CoA dehydrogenase / 3a,7a,12a-trihydroxy-5b-cholest-24-enoyl-CoA hydratase / enoyl-CoA hydratase 2: Mfe2.
3) (24R,25R)-3alpha,7alpha,12alpha,24-Tetrahydroxy-5beta-cholestanoyl-CoA <=> 3alpha,7alpha,12alpha-Trihydroxy-5beta-24-oxocholestanoyl-CoA. (24R,25R)-3alpha,7alpha,12alpha,24-Tetrahydroxy-5beta-cholestanoyl-CoA + NAD+ <=> 3alpha,7alpha,12alpha-Trihydroxy-5beta-24-oxocholestanoyl-CoA + NADH + H+ (R04812, EC 1.1.1.-). Catalysed by (3R)-3-hydroxyacyl-CoA dehydrogenase / 3a,7a,12a-trihydroxy-5b-cholest-24-enoyl-CoA hydratase / enoyl-CoA hydratase 2: Mfe2.
4) 3alpha,7alpha,12alpha-Trihydroxy-5beta-24-oxocholestanoyl-CoA <=> Choloyl-CoA. Propanoyl-CoA + Choloyl-CoA <=> CoA + 3alpha,7alpha,12alpha-Trihydroxy-5beta-24-oxocholestanoyl-CoA (R03719, EC 2.3.1.176). Catalysed by sterol carrier protein 2: ScpX.
5) New starting compound: (25S)-3alpha,7alpha-Dihydroxy-5beta-cholestanoyl-CoA <=> (24E)-3alpha,7alpha-Dihydroxy-5beta-cholest-24-enoyl-CoA. Reaction R08740.
6) (24E)-3alpha,7alpha-Dihydroxy-5beta-cholest-24-enoyl-CoA <=> (24R,25R)-3alpha,7alpha,24-Trihydroxy-5beta-cholestanoyl-CoA. (24E)-3alpha,7alpha-Dihydroxy-5beta-cholest-24-enoyl-CoA + H2O <=> (24R,25R)-3alpha,7alpha,24-Trihydroxy-5beta-cholestanoyl-CoA (R04809, EC 4.2.1.107). Catalysed by (3R)-3-hydroxyacyl-CoA dehydrogenase / 3a,7a,12a-trihydroxy-5b-cholest-24-enoyl-CoA hydratase / enoyl-CoA hydratase 2: Mfe2.
7) (24R,25R)-3alpha,7alpha,24-Trihydroxy-5beta-cholestanoyl-CoA <=> 3alpha,7alpha-Dihydroxy-5beta-24-oxocholestanoyl-CoA. (24R,25R)-3alpha,7alpha,24-Trihydroxy-5beta-cholestanoyl-CoA + NAD+ <=> 3alpha,7alpha-Dihydroxy-5beta-24-oxocholestanoyl-CoA + NADH + H+ (R04810, EC 1.1.1.-). Catalysed by (3R)-3-hydroxyacyl-CoA dehydrogenase / 3a,7a,12a-trihydroxy-5b-cholest-24-enoyl-CoA hydratase / enoyl-CoA hydratase 2: Mfe2.
8) 3alpha,7alpha-Dihydroxy-5beta-24-oxocholestanoyl-CoA <=> Chenodeoxycholoyl-CoA. Propanoyl-CoA + Chenodeoxycholoyl-CoA <=> CoA + 3alpha,7alpha-Dihydroxy-5beta-24-oxocholestanoyl-CoA (R04811, EC 2.3.1.176). Catalysed by sterol carrier protein 2: ScpX.

Heme biosynthesis, bacteria, glutamyl-tRNA => coproporphyrin III => heme (module M00926, partly present)
1) L-Glutamyl-tRNA(Glu) <=> (S)-4-Amino-5-oxopentanoate. Reaction R04109.
2) (S)-4-Amino-5-oxopentanoate <=> 5-Aminolevulinate. Reaction R02272.
3) 5-Aminolevulinate <=> Porphobilinogen. Reaction R00036 (Pbgs), as in step 2 of module M00868.
4) Porphobilinogen <=> Hydroxymethylbilane. Reaction R00084 (l(3)02640), as in step 3 of module M00868.
5) Hydroxymethylbilane <=> Uroporphyrinogen III. Reaction R03165 (Uros1), as in step 4 of module M00868.
6) Uroporphyrinogen III <=> Coproporphyrinogen III. Reaction R03197 (Urod), as in step 5 of module M00868.
7) Coproporphyrinogen III <=> Coproporphyrin III. Coproporphyrinogen III + 3 Oxygen <=> Coproporphyrin III + 3 Hydrogen peroxide (R04178, EC 1.3.3.15). Catalysed by protoporphyrinogen/coproporphyrinogen III oxidase: Ppox.
8) Coproporphyrin III <=> Fe-coproporphyrin III. Fe-coproporphyrin III + 2 H+ <=> Coproporphyrin III + Fe2+ (R11329, EC 4.99.1.9). Catalysed by protoporphyrin/coproporphyrin ferrochelatase: FeCH.
9) Fe-coproporphyrin III <=> Heme. Reaction R11522.

Ubiquinone biosynthesis, eukaryotes, 4-hydroxybenzoate + polyprenyl-PP => ubiquinone (module M00128, partly present)
1) 4-Hydroxybenzoate + all-trans-Polyprenyl diphosphate <=> 4-Hydroxy-3-polyprenylbenzoate. all-trans-Polyprenyl diphosphate + 4-Hydroxybenzoate <=> 4-Hydroxy-3-polyprenylbenzoate + Diphosphate (R05000, EC 2.5.1.39). Catalysed by 4-hydroxybenzoate polyprenyltransferase: Coq2 (108783428).
2) 4-Hydroxy-3-polyprenylbenzoate <=> 3,4-Dihydroxy-5-polyprenylbenzoate. Reaction R08770.
3) 3,4-Dihydroxy-5-polyprenylbenzoate <=> 3-Methoxy-4-hydroxy-5-polyprenylbenzoate. 3,4-Dihydroxy-5-polyprenylbenzoate + S-Adenosyl-L-methionine <=> 3-Methoxy-4-hydroxy-5-polyprenylbenzoate + S-Adenosyl-L-homocysteine (R08771, EC 2.1.1.114). Catalysed by polyprenyldihydroxybenzoate methyltransferase / 3-demethylubiquinol 3-O-methyltransferase: 108783629.
4) 3-Methoxy-4-hydroxy-5-polyprenylbenzoate <=> 2-Polyprenyl-6-methoxyphenol. Reaction R08772.
5) 2-Polyprenyl-6-methoxyphenol <=> 2-Methoxy-6-all-trans-polyprenyl-1,4-benzoquinol. Reaction R13426.
6) 2-Methoxy-6-all-trans-polyprenyl-1,4-benzoquinol <=> 5-Methoxy-2-methyl-3-(all-trans-polyprenyl)benzene-1,4-diol. S-Adenosyl-L-methionine + 2-Methoxy-6-all-trans-polyprenyl-1,4-benzoquinol <=> S-Adenosyl-L-homocysteine + 5-Methoxy-2-methyl-3-(all-trans-polyprenyl)benzene-1,4-diol (R09737, EC 2.1.1.201). Catalysed by 2-methoxy-6-polyprenyl-1,4-benzoquinol methylase: Coq5 (108772444).
7) 5-Methoxy-2-methyl-3-(all-trans-polyprenyl)benzene-1,4-diol => 2-Polyprenyl-3-methyl-6-methoxy-1,4-benzoquinone. Reaction R13456.
8) 2-Polyprenyl-3-methyl-6-methoxy-1,4-benzoquinone <=> 2-Polyprenyl-3-methyl-5-hydroxy-6-methoxy-1,4-benzoquinone. 2-Polyprenyl-3-methyl-6-methoxy-1,4-benzoquinone + NADH + Oxygen <=> 2-Polyprenyl-3-methyl-5-hydroxy-6-methoxy-1,4-benzoquinone + NAD+ + H2O (R13408, EC 1.14.13.253). Catalysed by 3-demethoxyubiquinone 3-hydroxylase (NADH): Coq7 (108773136).
9) 2-Polyprenyl-3-methyl-5-hydroxy-6-methoxy-1,4-benzoquinone <=> Ubiquinone. 2-Polyprenyl-3-methyl-5-hydroxy-6-methoxy-1,4-benzoquinone + S-Adenosyl-L-methionine <=> Ubiquinone + S-Adenosyl-L-homocysteine (R08781, EC 2.1.1.64). Catalysed by polyprenyldihydroxybenzoate methyltransferase / 3-demethylubiquinol 3-O-methyltransferase: 108783629.

Purine degradation, xanthine => urea (module M00546, partly present)
1) Xanthine <=> Urate. Reaction R02103 (108773237, 108773240, 108775815, 108775817, 108779633, 108779643, 108781156, 108783504), as in step 7 of module M00958. Alternatively: Reaction R02107 (108773237, 108773240, 108775815, 108775817, 108779633, 108779643, 108781156, 108783504), as in step 7 of module M00958.
2) Urate <=> 5-Hydroxyisourate. Urate + Oxygen + H2O <=> 5-Hydroxyisourate + Hydrogen peroxide (R02106, EC 1.7.3.3). Catalysed by urate oxidase: 108778150.
3) 5-Hydroxyisourate <=> 5-Hydroxy-2-oxo-4-ureido-2,5-dihydro-1H-imidazole-5-carboxylate. 5-Hydroxyisourate + H2O <=> 5-Hydroxy-2-oxo-4-ureido-2,5-dihydro-1H-imidazole-5-carboxylate (R06601, EC 3.5.2.17). Catalysed by 5-hydroxyisourate hydrolase: 108782112.
4) 5-Hydroxy-2-oxo-4-ureido-2,5-dihydro-1H-imidazole-5-carboxylate <=> (S)-Allantoin. Reaction R06604.
5) (S)-Allantoin <=> Allantoate. (S)-Allantoin + H2O <=> Allantoate (R02425, EC 3.5.2.5). Catalysed by allantoinase: 108781461.
6) Allantoate <=> Urea. Reaction R02422.

N-glycan biosynthesis, complex type (module M00075, partly present)
1) (GlcNAc)3 (Man)5 (Asn)1 <=> (GlcNAc)3 (Man)3 (Asn)1. G00013 + 2 H2O <=> G00014 + 2 alpha-D-Mannose (R05984, EC 3.2.1.114). Catalysed by alpha-mannosidase II: alpha-Man-IIa (108777887).
2) (GlcNAc)3 (Man)3 (Asn)1 <=> (GlcNAc)4 (Man)3 (Asn)1. UDP-N-acetyl-D-glucosamine + G00014 <=> UDP + G00015 (R05985, EC 2.4.1.143). Catalysed by alpha-1,6-mannosyl-glycoprotein beta-1,2-N-acetylglucosaminyltransferase: Mgat2 (108783539).
3) (GlcNAc)4 (Man)3 (Asn)1 <=> (GlcNAc)5 (Man)3 (Asn)1. UDP-N-acetyl-D-glucosamine + G00015 <=> UDP + G00019 (R05986, EC 2.4.1.144). Catalysed by beta-1,4-mannosyl-glycoprotein beta-1,4-N-acetylglucosaminyltransferase: Mgat3 (108775713).
4) From the product of step 2: (GlcNAc)4 (Man)3 (Asn)1 <=> (GlcNAc)5 (Man)3 (Asn)1. UDP-N-acetyl-D-glucosamine + G00015 <=> UDP + G00020 (R05987, EC 2.4.1.145). Catalysed by alpha-1,3-mannosylglycoprotein beta-1,4-N-acetylglucosaminyltransferase A/B: Mgat4a (108777960).
5) (GlcNAc)5 (Man)3 (Asn)1 <=> (GlcNAc)6 (Man)3 (Asn)1. Reaction R05991.
6) (GlcNAc)6 (Man)3 (Asn)1 <=> (GlcNAc)7 (Man)3 (Asn)1. Reaction R05992.
7) From the product of step 2: (GlcNAc)4 (Man)3 (Asn)1 <=> Core fucose. GDP-L-fucose + G00015 <=> GDP + Core fucose (R05988, EC 2.4.1.68). Catalysed by glycoprotein 6-alpha-L-fucosyltransferase: FucT6 (108776202).
8) Core fucose <=> (Gal)2 (GlcNAc)4 (LFuc)1 (Man)3 (Asn)1. Reaction R05989.
9) (Gal)2 (GlcNAc)4 (LFuc)1 (Man)3 (Asn)1 <=> DS 3. Reaction R05990.

Guanine ribonucleotide biosynthesis, IMP => GDP,GTP (module M00050, partly present)
1) IMP <=> Xanthosine 5'-phosphate. IMP + NAD+ + H2O <=> Xanthosine 5'-phosphate + NADH + H+ (R01130, EC 1.1.1.205). Catalysed by IMP dehydrogenase: ras (108781985), 108781986.
2) Xanthosine 5'-phosphate <=> GMP. ATP + Xanthosine 5'-phosphate + Ammonia <=> AMP + Diphosphate + GMP (R01230, EC 6.3.5.2). Catalysed by GMP synthase (glutamine-hydrolysing): bur (108772706). Alternatively: ATP + Xanthosine 5'-phosphate + L-Glutamine + H2O <=> AMP + Diphosphate + GMP + L-Glutamate (R01231, EC 6.3.5.2). Catalysed by GMP synthase (glutamine-hydrolysing): bur.
3) GMP <=> GDP. ATP + GMP <=> ADP + GDP (R00332, EC 2.7.4.8). Catalysed by guanylate kinase: 108781968.
4) GDP <=> GTP. Reaction R00330.

Tyrosine degradation, tyrosine => homogentisate (module M00044, partly present)
1) L-Tyrosine <=> 3-(4-Hydroxyphenyl)pyruvate. L-Tyrosine + 2-Oxoglutarate <=> 3-(4-Hydroxyphenyl)pyruvate + L-Glutamate (R00734, EC 2.6.1.1, 2.6.1.5). Catalysed by tyrosine aminotransferase: Tat; aspartate aminotransferase, mitochondrial: Got2 (108777883).
2) 3-(4-Hydroxyphenyl)pyruvate <=> Homogentisate. Reaction R02521.
3) Homogentisate <=> 4-Maleylacetoacetate. Homogentisate + Oxygen <=> 4-Maleylacetoacetate (R02519, EC 1.13.11.5). Catalysed by homogentisate 1,2-dioxygenase: hgo (108775973).
4) 4-Maleylacetoacetate <=> 4-Fumarylacetoacetate (R03181, EC 5.2.1.2). Catalysed by maleylacetoacetate isomerase: 108782088.
5) 4-Fumarylacetoacetate <=> Acetoacetate + Fumarate. Acetoacetate + Fumarate <=> 4-Fumarylacetoacetate + H2O (R01364, EC 3.7.1.2). Catalysed by fumarylacetoacetase: Faa (108783084).

Keratan sulfate degradation (module M00079, partly present)
1) Keratan sulfate <=> (Gal)2 (GlcNAc)2 (S)3. Reaction R07805.
2) (Gal)2 (GlcNAc)2 (S)3 <=> (Gal)2 (GlcNAc)2 (S)2. Reaction R07806.
3) (Gal)2 (GlcNAc)2 (S)2 <=> (Gal)1 (GlcNAc)2 (S)2. G01977 + H2O <=> G13073 + D-Galactose (R07807, EC 3.2.1.23). Catalysed by beta-galactosidase: 108782442.
4) (Gal)1 (GlcNAc)2 (S)2 <=> (Gal)1 (GlcNAc)2 (S)1. G13073 + H2O <=> G13074 + Sulfate (R07808, EC 3.1.6.14). Catalysed by N-acetylglucosamine-6-sulfatase: 108781876.
5) (Gal)1 (GlcNAc)2 (S)1 <=> (Gal)1 (GlcNAc)1 (S)1. G13074 + H2O <=> G01391 + N-Acetyl-D-glucosamine (R07809, EC 3.2.1.52). Catalysed by hexosaminidase: Hexo1 (108772519).
  Alternative to steps 4-5: (Gal)1 (GlcNAc)2 (S)2 <=> (Gal)1 (GlcNAc)1 (S)1. G13073 + H2O <=> G01391 + N-Acetyl-D-glucosamine 6-sulfate (R07810, EC 3.2.1.52). Catalysed by hexosaminidase: Hexo1.

Lipoic acid biosynthesis, plants and bacteria, octanoyl-ACP => dihydrolipoyl-E2/H (module M00881, partly present)
1) Octanoyl-[acp] <=> [Lipoyl-carrier protein E2]-N6-octanoyl-L-lysine. Octanoyl-[acp] + Lipoyl-carrier protein E2 <=> [Lipoyl-carrier protein E2]-N6-octanoyl-L-lysine + Acyl-carrier protein (R12427, EC 2.3.1.181). Catalysed by lipoyltransferase 1: Lipt1.
2) [Lipoyl-carrier protein E2]-N6-octanoyl-L-lysine <=> Enzyme N6-(dihydrolipoyl)lysine. [Lipoyl-carrier protein E2]-N6-octanoyl-L-lysine + [Fe-S] cluster scaffold protein carrying a [4Fe-4S]2+ cluster + 2 S-Adenosyl-L-methionine + 2 Reduced [2Fe-2S] ferredoxin + 8 H+ <=> Enzyme N6-(dihydrolipoyl)lysine + [Fe-S] cluster scaffold protein + 2 Hydrogen sulfide + 4 Fe2+ + 2 L-Methionine + 2 5'-Deoxyadenosine + 2 Oxidized [2Fe-2S] ferredoxin (R12423, EC 2.8.1.8). Catalysed by lipoyl synthase: Las.
3) From the substrate of step 1: Octanoyl-[acp] <=> [Glycine cleavage system H]-N6-octanoyl-L-lysine. Reaction R12428 (Lipt2), as in step 1 of module M00883.
4) [Glycine cleavage system H]-N6-octanoyl-L-lysine <=> Dihydrolipoylprotein. Reaction R12424 (Las), as in step 2 of module M00883.

Juvenile hormone biosynthesis, insects, farnesyl-PP => juvenile hormone III (module M01047, partly present)
1) trans,trans-Farnesyl diphosphate <=> (2E,6E)-Farnesol. trans,trans-Farnesyl diphosphate + 2 H2O <=> (2E,6E)-Farnesol + 2 Orthophosphate (R08144, EC 3.1.3.-). Catalysed by farnesyl diphosphate phosphatase: 108773757.
2) (2E,6E)-Farnesol <=> 2-trans,6-trans-Farnesal. Reaction R03264.
3) 2-trans,6-trans-Farnesal <=> Farnesoic acid. 2-trans,6-trans-Farnesal + NAD+ + H2O <=> Farnesoic acid + NADH + H+ (R08146, EC 1.2.1.3). Catalysed by aldehyde dehydrogenase (NAD+): Aldh (108776269).
4) Farnesoic acid <=> Methyl farnesoate. Reaction R08147.
5) Methyl farnesoate <=> Juvenile hormone III. Methyl farnesoate + [Reduced NADPH---hemoprotein reductase] + Oxygen <=> Juvenile hormone III + [Oxidized NADPH---hemoprotein reductase] + H2O (R08148, EC 1.14.14.127). Catalysed by methyl farnesoate epoxidase / farnesoate epoxidase: 108777769.
